100884.0 (lanl/friendlyNets): Pyruvate metabolism
Organism: Coprobacillus cateniformis
7 reactions and 9 genes.
The model file names no subsystems; reactions are grouped by the subsystem or pathway that their identifiers have in BiGG, VMH, KEGG or MetaCyc, so a group may be only a fragment of its pathway.

reaction | equation | compartment | EC | gene rule | PMID
Acetyl phosphate phosphohydrolase | H2O + Acetylphosphate => Phosphate + Acetate + H+ | cytosol | 3.6.1.7 | EFW06341.1 | -
(S)-Malate:NADP+ oxidoreductase(oxaloacetate-decarboxylating) | NADP + L-Malate => NADPH + CO2 + Pyruvate | cytosol | 1.1.1.40 | EFW04109.1 or EFW04108.1 | -
ATP:pyruvate,phosphate phosphotransferase | ATP + Phosphate + Pyruvate => PPi + AMP + Phosphoenolpyruvate + 2 H+ | cytosol | 2.7.9.1 | EFW03917.1 | -
(R)-S-Lactoylglutathione hydrolase | (R)-S-Lactoylglutathione + H2O => GSH + H+ + D-Lactate | cytosol | 3.1.2.6 | EFW04331.1 | -
(R)-S-Lactoylglutathione methylglyoxal-lyase (isomerizing) | (R)-S-Lactoylglutathione <=> GSH + 2-Oxopropanal | cytosol | 4.4.1.5 | EFW04115.1 | -
lactate racemase | D-Lactate => L-Lactate | cytosol | 5.1.2.1 | - | -
Acetyl-CoA:formate C-acetyltransferase | Acetyl-CoA + Formate => CoA + Pyruvate | cytosol | 2.3.1.54 | EFW05653.1 or EFW03679.1 or EFW05801.1 | -

Genes: EFW03917.1, EFW06341.1, EFW04109.1, EFW04108.1, EFW04331.1, EFW05653.1, EFW03679.1, EFW05801.1, EFW04115.1